Cardiolipin Biosynthesis CL(20:4(5Z,8Z,11Z,14Z)/22:5(4Z,7Z,10Z,13Z,16Z)/18:4(6Z,9Z,12Z,15Z)/18:0) (SMP0340494)

Organism: Mus musculus
Category: Metabolite Pathway / Metabolic

Description
Cardiolipin (CL) is an important component of the inner mitochondrial membrane where it constitutes about 20% of the total lipid composition. It is essential for the optimal function of numerous enzymes that are involved in mitochondrial energy metabolism (Wikipedia). Cardiolipin biosynthesis occurs mainly in the mitochondria, but there also exists an alternative synthesis route for CDP-diacylglycerol that takes place in the endoplasmic reticulum. This second route may supplement this pathway. All membrane-localized enzymes are coloured dark green in the image. First, dihydroxyacetone phosphate (or glycerone phosphate) from glycolysis is used by the cytosolic enzyme glycerol-3-phosphate dehydrogenase [NAD(+)] to synthesize sn-glycerol 3-phosphate. Second, the mitochondrial outer membrane enzyme glycerol-3-phosphate acyltransferase esterifies an acyl-group to the sn-1 position of sn-glycerol 3-phosphate to form 1-acyl-sn-glycerol 3-phosphate (lysophosphatidic acid or LPA). Third, the enzyme 1-acyl-sn-glycerol-3-phosphate acyltransferase converts LPA into phosphatidic acid (PA or 1,2-diacyl-sn-glycerol 3-phosphate) by esterifying an acyl-group to the sn-2 position of the glycerol backbone. PA is then transferred to the inner mitochondrial membrane to continue cardiolipin synthesis. Fourth, magnesium-dependent phosphatidate cytidylyltransferase catalyzes the conversion of PA into CDP-diacylglycerol. Fifth, CDP-diacylglycerol--glycerol-3-phosphate 3-phosphatidyltransferase synthesizes phosphatidylglycerophosphate (PGP). Sixth, phosphatidylglycerophosphatase and protein-tyrosine phosphatase dephosphorylates PGP to form phosphatidylglycerol (PG). Last, cardiolipin synthase catalyzes the synthesis of cardiolipin by transferring a phosphatidyl group from a second CDP-diacylglycerol to PG. It requires a divalent metal cation cofactor.

References
PMID 3027100, PMID 3755721, PMID 3015943, PMID 1721057, PMID 16682971, PMID 16141072